Benzoate degradation - Escherichia coli O104:H4 2009EL-2050 (EAEC)
KEGG pathway esm00362
Organism: Escherichia coli O104:H4 2009EL-2050 (EAEC) (Prokaryotes > Bacteria > Enterobacteria > Escherichia)
Projected from a reference pathway through KEGG orthologs, so not all of it need apply to this organism.
Class: Metabolism > Xenobiotics biodegradation and metabolism

[Reactions]
* Cyclohexane-1-carboxylate => trans-4-Hydroxycyclohexanecarboxylate. Cyclohexane-1-carboxylate + 2 Reduced ferredoxin + Oxygen + 2 H+ <=> trans-4-Hydroxycyclohexanecarboxylate + 2 Oxidized ferredoxin + H2O (R13327, EC 1.14.15.40). Catalysed by 3-phenylpropionate/trans-cinnamate dioxygenase ferredoxin reductase component: O3M_06750; ferredoxin, 2Fe-2S: O3M_06835.
* 2-Hydroxy-2,4-pentadienoate => 4-Hydroxy-2-oxopentanoate. 2-Hydroxy-2,4-pentadienoate + H2O <=> 4-Hydroxy-2-oxopentanoate (R02601, EC 4.2.1.80). Catalysed by 2-keto-4-pentenoate hydratase: mhpD (O3M_19710).
* 4-Hydroxy-2-oxopentanoate => Acetaldehyde + Pyruvate. Acetaldehyde + Pyruvate <=> 4-Hydroxy-2-oxopentanoate (R00750, EC 4.1.3.39). Catalysed by 4-hydroxy 2-oxovalerate aldolase: O3M_19700.
* Acetaldehyde <=> Acetyl-CoA. Acetaldehyde + CoA + NAD+ <=> Acetyl-CoA + NADH + H+ (R00228, EC 1.2.1.10). Catalysed by acetaldehyde dehydrogenase: O3M_19705.
* 2-Hydroxymuconate <=> gamma-Oxalocrotonate (R03966, EC 5.3.2.6). Catalysed by 4-oxalocrotonate tautomerase: O3M_13155.
* 3-Oxoadipyl-CoA => Succinyl-CoA + Acetyl-CoA. Succinyl-CoA + Acetyl-CoA <=> CoA + 3-Oxoadipyl-CoA (R00829, EC 2.3.1.16). Catalysed by acetyl-CoA acyltransferase: fadI (O3M_07735), fadA (O3M_24560).
* 3-Hydroxypimeloyl-CoA => 3-Oxopimeloyl-CoA. 3-Hydroxypimeloyl-CoA + NAD+ <=> 3-Oxopimeloyl-CoA + NADH + H+ (R05305, EC 1.1.1.35). Catalysed by 3-hydroxyacyl-CoA dehydrogenase / enoyl-CoA hydratase / 3-hydroxybutyryl-CoA epimerase: fadJ (O3M_07740); 3-hydroxyacyl-CoA dehydrogenase / enoyl-CoA hydratase / 3-hydroxybutyryl-CoA epimerase / enoyl-CoA isomerase: fadB (O3M_24555).
* 3-Oxopimeloyl-CoA => Glutaryl-CoA. 3-Oxopimeloyl-CoA + CoA <=> Glutaryl-CoA + Acetyl-CoA (R05586, EC 2.3.1.16). Catalysed by acetyl-CoA acyltransferase: fadI, fadA.
* Crotonoyl-CoA => (S)-3-Hydroxybutanoyl-CoA. (S)-3-Hydroxybutanoyl-CoA <=> Crotonoyl-CoA + H2O (R03026, EC 4.2.1.17). Catalysed by enoyl-CoA hydratase: O3M_13480; 3-hydroxyacyl-CoA dehydrogenase / enoyl-CoA hydratase / 3-hydroxybutyryl-CoA epimerase: fadJ; 3-hydroxyacyl-CoA dehydrogenase / enoyl-CoA hydratase / 3-hydroxybutyryl-CoA epimerase / enoyl-CoA isomerase: fadB.
* (S)-3-Hydroxybutanoyl-CoA => Acetoacetyl-CoA. (S)-3-Hydroxybutanoyl-CoA + NADP+ <=> Acetoacetyl-CoA + NADPH + H+ (R01976, EC 1.1.1.157). Catalysed by 3-hydroxybutyryl-CoA dehydrogenase: O3M_13470.
* Acetoacetyl-CoA => Acetyl-CoA. 2 Acetyl-CoA <=> CoA + Acetoacetyl-CoA (R00238, EC 2.3.1.16, 2.3.1.9). Catalysed by acetyl-CoA C-acetyltransferase: O3M_05335; acetyl-CoA acyltransferase: fadI, fadA.
